# Cardiolipin Biosynthesis CL(i-13:0/i-12:0/i-19:0/a-25:0)[rac] (SMP0432025)

Organism: Mus musculus
Category: Metabolite Pathway / Metabolic

## Description
Cardiolipin (CL) is an important component of the inner mitochondrial membrane where it constitutes about 20% of the total lipid composition. It is essential for the optimal function of numerous enzymes that are involved in mitochondrial energy metabolism (Wikipedia). Cardiolipin biosynthesis occurs mainly in the mitochondria, but there also exists an alternative synthesis route for CDP-diacylglycerol that takes place in the endoplasmic reticulum. This second route may supplement this pathway. All membrane-localized enzymes are coloured dark green in the image. First, dihydroxyacetone phosphate (or glycerone phosphate) from glycolysis is used by the cytosolic enzyme glycerol-3-phosphate dehydrogenase [NAD(+)] to synthesize sn-glycerol 3-phosphate. Second, the mitochondrial outer membrane enzyme glycerol-3-phosphate acyltransferase esterifies an acyl-group to the sn-1 position of sn-glycerol 3-phosphate to form 1-acyl-sn-glycerol 3-phosphate (lysophosphatidic acid or LPA). Third, the enzyme 1-acyl-sn-glycerol-3-phosphate acyltransferase converts LPA into phosphatidic acid (PA or 1,2-diacyl-sn-glycerol 3-phosphate) by esterifying an acyl-group to the sn-2 position of the glycerol backbone. PA is then transferred to the inner mitochondrial membrane to continue cardiolipin synthesis. Fourth, magnesium-dependent phosphatidate cytidylyltransferase catalyzes the conversion of PA into CDP-diacylglycerol. Fifth, CDP-diacylglycerol--glycerol-3-phosphate 3-phosphatidyltransferase synthesizes phosphatidylglycerophosphate (PGP). Sixth, phosphatidylglycerophosphatase and protein-tyrosine phosphatase dephosphorylates PGP to form phosphatidylglycerol (PG). Last, cardiolipin synthase catalyzes the synthesis of cardiolipin by transferring a phosphatidyl group from a second CDP-diacylglycerol to PG. It requires a divalent metal cation cofactor.

## References
PMID 3027100, PMID 3755721, PMID 3015943, PMID 1721057, PMID 16682971, PMID 16141072